One subsystem of KBase model GCF_001548075.1, a genome-scale metabolic model of Rhodovulum sulfidophilum: 57 reactions and 80 genes.
The model file names no subsystems; reactions are grouped by the subsystem or pathway that their identifiers have in BiGG, VMH, KEGG or MetaCyc, so a group may be only a fragment of its pathway.

1. Transport of dicarboxylates, extracellular, EC 2.A.56.-.-
   H+ [extracellular space] + Fumarate [extracellular space] <=> H+ [cytosol] + Fumarate [cytosol]
   Genes: NHU_RS08915 and NHU_RS11520 and NHU_RS15755 and NHU_RS14450 and NHU_RS04710 and NHU_RS20410 and NHU_RS01625 and NHU_RS00765 and NHU_RS17575 and NHU_RS09700 and NHU_RS21090 and NHU_RS07005 and NHU_RS04440 and NHU_RS11515 and NHU_RS17540 and NHU_RS05905 and NHU_RS20085

2. Transport of succinate, extracellular, EC 2.A.56.-.-
   Succinate [extracellular space] + H+ [extracellular space] <=> Succinate [cytosol] + H+ [cytosol]
   Genes: NHU_RS08915 and NHU_RS11520 and NHU_RS15755 and NHU_RS14450 and NHU_RS04710 and NHU_RS20410 and NHU_RS01625 and NHU_RS00765 and NHU_RS17575 and NHU_RS09700 and NHU_RS21090 and NHU_RS07005 and NHU_RS04440 and NHU_RS11515 and NHU_RS17540 and NHU_RS05905 and NHU_RS20085

3. L-methionine R-oxide transport via ABC system
   H2O [cytosol] + ATP [cytosol] + L-methionine R-oxide [extracellular space] => ADP [cytosol] + Phosphate [cytosol] + H+ [cytosol] + L-methionine R-oxide [cytosol]
   Genes: NHU_RS07400 and NHU_RS07395

4. Lead (Pb+2) ABC transporter
   H2O [cytosol] + ATP [cytosol] + Pb [cytosol] => ADP [cytosol] + Phosphate [cytosol] + H+ [cytosol] + Pb [extracellular space]
   Genes: NHU_RS03265 and NHU_RS06555 and NHU_RS17475 and NHU_RS06870

5. oligopeptide-transporting ATPase, EC 3.6.3.23, 3.A.1.5.-
   H2O [cytosol] + ATP [cytosol] + L-alanylglycine [extracellular space] => ADP [cytosol] + Phosphate [cytosol] + H+ [cytosol] + L-alanylglycine [cytosol]
   Genes: (NHU_RS19820 and NHU_RS08070 and NHU_RS10545 and NHU_RS08300 and NHU_RS10525) or (NHU_RS08080 and NHU_RS19810) or (NHU_RS10520 and NHU_RS19815 and NHU_RS08305 and NHU_RS10540 and NHU_RS08075) or (NHU_RS01585 and NHU_RS10560 and NHU_RS00525 and NHU_RS08320 and NHU_RS11590) or (NHU_RS08090 and NHU_RS19795 and NHU_RS18710)

6. Dipeptide transport via ABC system (ala-thr), EC 3.A.1.5.-
   H2O [cytosol] + ATP [cytosol] + ala-L-Thr-L [extracellular space] => ADP [cytosol] + Phosphate [cytosol] + H+ [cytosol] + ala-L-Thr-L [cytosol]
   Genes: (NHU_RS19820 and NHU_RS08070 and NHU_RS10545 and NHU_RS08300 and NHU_RS10525) or (NHU_RS08080 and NHU_RS19810) or (NHU_RS10520 and NHU_RS19815 and NHU_RS08305 and NHU_RS10540 and NHU_RS08075) or (NHU_RS01585 and NHU_RS10560 and NHU_RS00525 and NHU_RS08320 and NHU_RS11590) or (NHU_RS18710 and NHU_RS08090 and NHU_RS19795)

7. phosphate ABC transporter permease protein
   PPi [cytosol] + H+ [cytosol] => PPi [extracellular space] + H+ [extracellular space]
   Genes: NHU_RS15830

8. Dipeptide transport via ABC system (ala-glu), EC 3.A.1.5.-
   H2O [cytosol] + ATP [cytosol] + ala-L-glu-L [extracellular space] => ADP [cytosol] + Phosphate [cytosol] + H+ [cytosol] + ala-L-glu-L [cytosol]
   Genes: (NHU_RS19820 and NHU_RS08070 and NHU_RS10545 and NHU_RS08300 and NHU_RS10525) or (NHU_RS08080 and NHU_RS19810) or (NHU_RS10520 and NHU_RS19815 and NHU_RS08305 and NHU_RS10540 and NHU_RS08075) or (NHU_RS01585 and NHU_RS10560 and NHU_RS00525 and NHU_RS08320 and NHU_RS11590) or (NHU_RS08090 and NHU_RS19795 and NHU_RS18710)

9. oligopeptide-transporting ATPase, EC 3.6.3.23, 3.A.1.5.-
   H2O [cytosol] + ATP [cytosol] + Cys-Gly [extracellular space] => ADP [cytosol] + Phosphate [cytosol] + H+ [cytosol] + Cys-Gly [cytosol]
   Genes: (NHU_RS19820 and NHU_RS08070 and NHU_RS10545 and NHU_RS08300 and NHU_RS10525) or (NHU_RS08080 and NHU_RS19810) or (NHU_RS10520 and NHU_RS19815 and NHU_RS08305 and NHU_RS10540 and NHU_RS08075) or (NHU_RS01585 and NHU_RS10560 and NHU_RS00525 and NHU_RS08320 and NHU_RS11590) or (NHU_RS18710 and NHU_RS08090 and NHU_RS19795)

10. Ammonia transport via diffusion
   NH3 [extracellular space] <=> NH3 [cytosol]
   Genes: NHU_RS18390

11. hexanesulfonate transport via ABC system
   H2O [cytosol] + ATP [cytosol] + hexanesulfonate [extracellular space] => ADP [cytosol] + Phosphate [cytosol] + H+ [cytosol] + hexanesulfonate [cytosol]
   Genes: NHU_RS12205

12. oligopeptide-transporting ATPase, EC 3.6.3.23, 3.A.1.5.-
   H2O [cytosol] + ATP [cytosol] + Gly-Met [extracellular space] => ADP [cytosol] + Phosphate [cytosol] + H+ [cytosol] + Gly-Met [cytosol]
   Genes: (NHU_RS10545 and NHU_RS08070 and NHU_RS19820 and NHU_RS08300 and NHU_RS10525) or (NHU_RS08080 and NHU_RS19810) or (NHU_RS10520 and NHU_RS19815 and NHU_RS08305 and NHU_RS10540 and NHU_RS08075) or (NHU_RS10560 and NHU_RS01585 and NHU_RS00525 and NHU_RS08320 and NHU_RS11590) or (NHU_RS18710 and NHU_RS08090 and NHU_RS19795)

13. cytochrome oxidase bo3 (ubiquinol-8: 2.5 protons)
   0.5 O2 [cytosol] + 2.5 H+ [cytosol] + Ubiquinol-8 [cytosol] => H2O [cytosol] + 2.5 H+ [extracellular space] + Ubiquinone-8 [cytosol]
   Genes: (NHU_RS02425 and NHU_RS02430) or NHU_RS03390 or (NHU_RS20160 and NHU_RS20155) or (NHU_RS02440 and NHU_RS02435)

14. oligopeptide-transporting ATPase, EC 3.6.3.23, 3.A.1.5.-
   H2O [cytosol] + ATP [cytosol] + ala-L-asp-L [extracellular space] => ADP [cytosol] + Phosphate [cytosol] + H+ [cytosol] + ala-L-asp-L [cytosol]
   Genes: (NHU_RS10545 and NHU_RS08070 and NHU_RS19820 and NHU_RS08300 and NHU_RS10525) or (NHU_RS08080 and NHU_RS19810) or (NHU_RS10520 and NHU_RS19815 and NHU_RS08305 and NHU_RS10540 and NHU_RS08075) or (NHU_RS10560 and NHU_RS01585 and NHU_RS00525 and NHU_RS08320 and NHU_RS11590) or (NHU_RS08090 and NHU_RS19795 and NHU_RS18710)

15. Gly-Phe ABC transporters, EC 3.A.1.5.-
   H2O [cytosol] + ATP [cytosol] + Gly-Phe [extracellular space] => ADP [cytosol] + Phosphate [cytosol] + H+ [cytosol] + Gly-Phe [cytosol]
   Genes: (NHU_RS19820 and NHU_RS08070 and NHU_RS10545 and NHU_RS08300 and NHU_RS10525) or (NHU_RS08080 and NHU_RS19810) or (NHU_RS10520 and NHU_RS19815 and NHU_RS08305 and NHU_RS10540 and NHU_RS08075) or (NHU_RS01585 and NHU_RS10560 and NHU_RS00525 and NHU_RS08320 and NHU_RS11590) or (NHU_RS18710 and NHU_RS08090 and NHU_RS19795)

16. ferrichrome transport via ABC system
   H2O [cytosol] + ATP [cytosol] + Ferrichrome [extracellular space] => ADP [cytosol] + Phosphate [cytosol] + H+ [cytosol] + Ferrichrome [cytosol]
   Genes: (NHU_RS15700 and NHU_RS15715 and NHU_RS15710) or (NHU_RS11080 and NHU_RS11075)

17. Gly-Cys ABC transporters, EC 3.A.1.5.-
   H2O [cytosol] + ATP [cytosol] + Gly-Cys [extracellular space] => ADP [cytosol] + Phosphate [cytosol] + H+ [cytosol] + Gly-Cys [cytosol]
   Genes: (NHU_RS19820 and NHU_RS08070 and NHU_RS10545 and NHU_RS08300 and NHU_RS10525) or (NHU_RS08080 and NHU_RS19810) or (NHU_RS10520 and NHU_RS19815 and NHU_RS08305 and NHU_RS10540 and NHU_RS08075) or (NHU_RS10560 and NHU_RS01585 and NHU_RS00525 and NHU_RS08320 and NHU_RS11590) or (NHU_RS08090 and NHU_RS19795 and NHU_RS18710)

18. oligopeptide-transporting ATPase, EC 3.6.3.23, 3.A.1.5.-
   H2O [cytosol] + ATP [cytosol] + Gly-Gln [extracellular space] => ADP [cytosol] + Phosphate [cytosol] + H+ [cytosol] + Gly-Gln [cytosol]
   Genes: (NHU_RS19820 and NHU_RS08070 and NHU_RS10545 and NHU_RS08300 and NHU_RS10525) or (NHU_RS08080 and NHU_RS19810) or (NHU_RS10520 and NHU_RS19815 and NHU_RS08305 and NHU_RS10540 and NHU_RS08075) or (NHU_RS10560 and NHU_RS01585 and NHU_RS00525 and NHU_RS08320 and NHU_RS11590) or (NHU_RS18710 and NHU_RS08090 and NHU_RS19795)

19. allantoin transport in via proton symport
   H+ [extracellular space] + Allantoin [extracellular space] <=> H+ [cytosol] + Allantoin [cytosol]
   Genes: NHU_RS02330

20. iron (III) dicitrate transport via ABC system
   H2O [cytosol] + ATP [cytosol] + 2 Citrate [extracellular space] + fe3 [extracellular space] => ADP [cytosol] + Phosphate [cytosol] + H+ [cytosol] + 2 Citrate [cytosol] + fe3 [cytosol]
   Genes: NHU_RS07905 and NHU_RS17325

21. ATP phosphohydrolase (vitamin B12-importing), EC 3.6.3.33
   H2O [cytosol] + ATP [cytosol] + Vitamin B12r [extracellular space] => ADP [cytosol] + Phosphate [cytosol] + H+ [cytosol] + Vitamin B12r [cytosol]
   Genes: NHU_RS06565 and NHU_RS02480 and NHU_RS06570

22. cytosine transport in via proton symport
   H+ [extracellular space] + Cytosine [extracellular space] <=> H+ [cytosol] + Cytosine [cytosol]
   Genes: NHU_RS02330

23. Thiamine transporter
   H+ [extracellular space] + Thiamin [extracellular space] <=> H+ [cytosol] + Thiamin [cytosol]
   Genes: NHU_RS02330

24. monosaccharide-transporting ATPase, EC 3.6.3.17
   H2O [cytosol] + ATP [cytosol] + Thyminose [extracellular space] => ADP [cytosol] + Phosphate [cytosol] + H+ [cytosol] + Thyminose [cytosol]
   Genes: NHU_RS02290

25. Inorganic phosphate transporter, EC 2.A.20.-.-
   Phosphate [cytosol] + H+ [cytosol] => Phosphate [extracellular space] + H+ [extracellular space]
   Genes: NHU_RS15830

26. ZN2t4
   Zn2+ [cytosol] + H+ [extracellular space] + K+ [extracellular space] <=> Zn2+ [extracellular space] + H+ [cytosol] + K+ [cytosol]
   Genes: NHU_RS01405

27. Gly-Try ABC transporters, EC 3.A.1.5.-
   H2O [cytosol] + ATP [cytosol] + Gly-Tyr [extracellular space] => ADP [cytosol] + Phosphate [cytosol] + H+ [cytosol] + Gly-Tyr [cytosol]
   Genes: (NHU_RS19820 and NHU_RS08070 and NHU_RS10545 and NHU_RS08300 and NHU_RS10525) or (NHU_RS08080 and NHU_RS19810) or (NHU_RS10520 and NHU_RS19815 and NHU_RS08305 and NHU_RS10540 and NHU_RS08075) or (NHU_RS10560 and NHU_RS01585 and NHU_RS00525 and NHU_RS08320 and NHU_RS11590) or (NHU_RS18710 and NHU_RS08090 and NHU_RS19795)

28. Proton sodium antiport
   H+ [cytosol] + Na+ [extracellular space] <=> H+ [extracellular space] + Na+ [cytosol]
   Genes: NHU_RS05810 or (NHU_RS08685 and NHU_RS04340)

29. cobalt transport in/out via permease (no H+)
   Co2+ [cytosol] <=> Co2+ [extracellular space]
   Genes: NHU_RS12835

30. L-methionine S-oxide transport via ABC system
   H2O [cytosol] + ATP [cytosol] + L-Methionine S-oxide [extracellular space] => ADP [cytosol] + Phosphate [cytosol] + H+ [cytosol] + L-Methionine S-oxide [cytosol]
   Genes: NHU_RS07400 and NHU_RS07395

31. chlorideion transport out via diffusion
   Cl- [cytosol] <=> Cl- [extracellular space]
   Genes: NHU_RS13710

32. oligopeptide-transporting ATPase, EC 3.6.3.23, 3.A.1.5.-
   H2O [cytosol] + ATP [cytosol] + Ala-Leu [extracellular space] => ADP [cytosol] + Phosphate [cytosol] + H+ [cytosol] + Ala-Leu [cytosol]
   Genes: (NHU_RS10545 and NHU_RS08070 and NHU_RS19820 and NHU_RS08300 and NHU_RS10525) or (NHU_RS08080 and NHU_RS19810) or (NHU_RS10520 and NHU_RS19815 and NHU_RS08305 and NHU_RS10540 and NHU_RS08075) or (NHU_RS10560 and NHU_RS01585 and NHU_RS00525 and NHU_RS08320 and NHU_RS11590) or (NHU_RS08090 and NHU_RS19795 and NHU_RS18710)

33. cadminum transport out via antiport
   H+ [extracellular space] + K+ [extracellular space] + Cd2+ [cytosol] <=> H+ [cytosol] + K+ [cytosol] + Cd2+ [extracellular space]
   Genes: NHU_RS01405

34. cysteate transport via ABC system
   H2O [cytosol] + ATP [cytosol] + L-Cysteate [extracellular space] => ADP [cytosol] + Phosphate [cytosol] + H+ [cytosol] + L-Cysteate [cytosol]
   Genes: NHU_RS12205

35. oligopeptide-transporting ATPase, EC 3.6.3.23
   H2O [cytosol] + ATP [cytosol] + gly-asp-L [extracellular space] => ADP [cytosol] + Phosphate [cytosol] + H+ [cytosol] + gly-asp-L [cytosol]
   Genes: (NHU_RS19820 and NHU_RS08070 and NHU_RS10545 and NHU_RS08300 and NHU_RS10525) or (NHU_RS08080 and NHU_RS19810) or (NHU_RS10520 and NHU_RS19815 and NHU_RS08305 and NHU_RS10540 and NHU_RS08075) or (NHU_RS10560 and NHU_RS01585 and NHU_RS00525 and NHU_RS08320 and NHU_RS11590) or (NHU_RS08090 and NHU_RS19795 and NHU_RS18710)

36. Fe(III)dicitrate-ABC transport, EC 3.6.3.34, 7.2.2.r
   H2O [cytosol] + ATP [cytosol] + Fe(III)dicitrate [extracellular space] => ADP [cytosol] + Phosphate [cytosol] + H+ [cytosol] + Fe(III)dicitrate [cytosol]
   Genes: NHU_RS07905 and NHU_RS17325

37. MOPS transport via ABC system
   H2O [cytosol] + ATP [cytosol] + MOPS [extracellular space] => ADP [cytosol] + Phosphate [cytosol] + H+ [cytosol] + MOPS [cytosol]
   Genes: NHU_RS12205

38. Dipeptide transport via ABC system (gly-pro-L), EC 3.A.1.5.-
   H2O [cytosol] + ATP [cytosol] + gly-pro-L [extracellular space] => ADP [cytosol] + Phosphate [cytosol] + H+ [cytosol] + gly-pro-L [cytosol]
   Genes: (NHU_RS19820 and NHU_RS08070 and NHU_RS10545 and NHU_RS08300 and NHU_RS10525) or (NHU_RS08080 and NHU_RS19810) or (NHU_RS10520 and NHU_RS19815 and NHU_RS08305 and NHU_RS10540 and NHU_RS08075) or (NHU_RS10560 and NHU_RS01585 and NHU_RS00525 and NHU_RS08320 and NHU_RS11590) or (NHU_RS18710 and NHU_RS08090 and NHU_RS19795)

39. sulfate transport in via proton symport, EC 2.A.53.-.-
   Sulfate [extracellular space] + H+ [extracellular space] <=> Sulfate [cytosol] + H+ [cytosol]
   Genes: NHU_RS13170 and NHU_RS20400

40. D-ribose transport out via ABC system, EC 3.A.1.2.-
   H2O [cytosol] + ATP [cytosol] + D-Ribose [cytosol] => ADP [cytosol] + Phosphate [cytosol] + H+ [cytosol] + D-Ribose [extracellular space]
   Genes: NHU_RS02290

41. Gly-Leu ABC transporters, EC 3.A.1.5.-
   H2O [cytosol] + ATP [cytosol] + Gly-Leu [extracellular space] => ADP [cytosol] + Phosphate [cytosol] + H+ [cytosol] + Gly-Leu [cytosol]
   Genes: (NHU_RS10545 and NHU_RS08070 and NHU_RS19820 and NHU_RS08300 and NHU_RS10525) or (NHU_RS08080 and NHU_RS19810) or (NHU_RS10520 and NHU_RS19815 and NHU_RS08305 and NHU_RS10540 and NHU_RS08075) or (NHU_RS01585 and NHU_RS10560 and NHU_RS00525 and NHU_RS08320 and NHU_RS11590) or (NHU_RS18710 and NHU_RS08090 and NHU_RS19795)

42. Biotin ABC transporter
   H2O [cytosol] + ATP [cytosol] + BIOT [extracellular space] => ADP [cytosol] + Phosphate [cytosol] + H+ [cytosol] + BIOT [cytosol]
   Genes: NHU_RS13830

43. ABC-type manganese permease complex, EC 3.6.3.35, 3.A.1.15.-, 7.2.2.c
   H2O [cytosol] + ATP [cytosol] + Mn2+ [extracellular space] => ADP [cytosol] + Phosphate [cytosol] + Mn2+ [cytosol] + H+ [cytosol]
   Genes: NHU_RS21265 and NHU_RS21270 and NHU_RS21275 and NHU_RS21260

44. O2 transport via diffusion
   O2 [extracellular space] <=> O2 [cytosol]

45. Vitamin ABC transport
   H2O [cytosol] + ATP [cytosol] + Vitamin B12 [extracellular space] => ADP [cytosol] + Phosphate [cytosol] + H+ [cytosol] + Vitamin B12 [cytosol]
   Genes: NHU_RS06565 and NHU_RS06570 and NHU_RS02480

46. choline transport via proton symport
   H+ [extracellular space] + Choline [extracellular space] <=> H+ [cytosol] + Choline [cytosol]
   Genes: NHU_RS12010

47. Dipeptide transport via ABC system (gly-glu)
   H2O [cytosol] + ATP [cytosol] + gly-glu-L [extracellular space] => ADP [cytosol] + Phosphate [cytosol] + H+ [cytosol] + gly-glu-L [cytosol]
   Genes: (NHU_RS10545 and NHU_RS08070 and NHU_RS19820 and NHU_RS08300 and NHU_RS10525) or (NHU_RS08080 and NHU_RS19810) or (NHU_RS10520 and NHU_RS19815 and NHU_RS08305 and NHU_RS10540 and NHU_RS08075) or (NHU_RS01585 and NHU_RS10560 and NHU_RS00525 and NHU_RS08320 and NHU_RS11590) or (NHU_RS18710 and NHU_RS08090 and NHU_RS19795)

48. oligopeptide-transporting ATPase, EC 3.6.3.23, 3.A.1.5.-
   H2O [cytosol] + ATP [cytosol] + Ala-Gln [extracellular space] => ADP [cytosol] + Phosphate [cytosol] + H+ [cytosol] + Ala-Gln [cytosol]
   Genes: (NHU_RS19820 and NHU_RS08070 and NHU_RS10545 and NHU_RS08300 and NHU_RS10525) or (NHU_RS08080 and NHU_RS19810) or (NHU_RS10520 and NHU_RS19815 and NHU_RS08305 and NHU_RS10540 and NHU_RS08075) or (NHU_RS10560 and NHU_RS01585 and NHU_RS00525 and NHU_RS08320 and NHU_RS11590) or (NHU_RS18710 and NHU_RS08090 and NHU_RS19795)

49. Uracil permease, EC 2.A.40.-.-
   H+ [extracellular space] + Uracil [extracellular space] <=> H+ [cytosol] + Uracil [cytosol]
   Genes: NHU_RS02330

50. Dipeptide transport via ABC system (met-ala), EC 3.A.1.5.-
   H2O [cytosol] + ATP [cytosol] + met-L-ala-L [extracellular space] => ADP [cytosol] + Phosphate [cytosol] + H+ [cytosol] + met-L-ala-L [cytosol]
   Genes: (NHU_RS19820 and NHU_RS08070 and NHU_RS10545 and NHU_RS08300 and NHU_RS10525) or (NHU_RS08080 and NHU_RS19810) or (NHU_RS10520 and NHU_RS19815 and NHU_RS08305 and NHU_RS10540 and NHU_RS08075) or (NHU_RS01585 and NHU_RS10560 and NHU_RS00525 and NHU_RS08320 and NHU_RS11590) or (NHU_RS08090 and NHU_RS19795 and NHU_RS18710)

51. Dipeptide transport via ABC system (gly-asn), EC 3.A.1.5.-
   H2O [cytosol] + ATP [cytosol] + gly-asn-L [extracellular space] => ADP [cytosol] + Phosphate [cytosol] + H+ [cytosol] + gly-asn-L [cytosol]
   Genes: (NHU_RS19820 and NHU_RS08070 and NHU_RS10545 and NHU_RS08300 and NHU_RS10525) or (NHU_RS08080 and NHU_RS19810) or (NHU_RS10520 and NHU_RS19815 and NHU_RS08305 and NHU_RS10540 and NHU_RS08075) or (NHU_RS10560 and NHU_RS01585 and NHU_RS00525 and NHU_RS08320 and NHU_RS11590) or (NHU_RS18710 and NHU_RS08090 and NHU_RS19795)

52. oligopeptide-transporting ATPase, EC 3.6.3.23, 3.A.1.5.-
   H2O [cytosol] + ATP [cytosol] + Ala-His [extracellular space] => ADP [cytosol] + Phosphate [cytosol] + H+ [cytosol] + Ala-His [cytosol]
   Genes: (NHU_RS19820 and NHU_RS08070 and NHU_RS10545 and NHU_RS08300 and NHU_RS10525) or (NHU_RS08080 and NHU_RS19810) or (NHU_RS10520 and NHU_RS19815 and NHU_RS08305 and NHU_RS10540 and NHU_RS08075) or (NHU_RS10560 and NHU_RS01585 and NHU_RS00525 and NHU_RS08320 and NHU_RS11590) or (NHU_RS08090 and NHU_RS19795 and NHU_RS18710)

53. CO2 transporter via diffusion
   CO2 [extracellular space] <=> CO2 [cytosol]

54. Copper transport via ABC system
   H2O [cytosol] + ATP [cytosol] + Cu2+ [extracellular space] => ADP [cytosol] + Phosphate [cytosol] + Cu2+ [cytosol] + H+ [cytosol]
   Genes: NHU_RS01275 and NHU_RS06870 and NHU_RS03265 and NHU_RS06555 and NHU_RS17475

55. Copper-transporting ATPase, EC 3.6.3.-, 3.6.3.4, 3.A.3.-.-
   H2O [cytosol] + ATP [cytosol] + Cu2+ [cytosol] => ADP [cytosol] + Phosphate [cytosol] + Cu2+ [extracellular space] + H+ [cytosol]
   Genes: NHU_RS01275 and NHU_RS06870 and NHU_RS03265 and NHU_RS06555 and NHU_RS17475

56. Mg2+-importing ATPase, EC 3.6.3.2, 7.2.2.m
   H2O [cytosol] + ATP [cytosol] + Mg [extracellular space] => ADP [cytosol] + Phosphate [cytosol] + H+ [cytosol] + Mg [cytosol]

57. magnesium transport in/out via permease (no H+), EC 1.A.35.-.-
   Mg [cytosol] <=> Mg [extracellular space]
   Genes: NHU_RS12835

Subsystem: Transport